Lysine biosynthesis in Chlamydomonas reinhardtii
Subsystem of model_merged_ori (HerbertYao/algal-pcFBA), a genome-scale metabolic model of Chlamydomonas reinhardtii. It holds 8 reactions and 10 genes.

1. dihydrodipicolinate synthase (DHDPS)
   L-Aspartate 4-semialdehyde [cytosol] + Pyruvate [cytosol] + 4.2735 enzyme_DHDPS -> 2,3-Dihydrodipicolinate [cytosol] + H+ [cytosol] + 2 H2O [cytosol] + 4.2735 enzyme_DHDPS_rev
   Genes: Cre02.g107300

2. dihydrodipicolinate reductase (DHPR), EC 1.5.1.34
   2,3-Dihydrodipicolinate [cytosol] + H+ [cytosol] + Nicotinamide adenine dinucleotide phosphate - reduced [cytosol] + 4.2735 enzyme_DHPR -> Nicotinamide adenine dinucleotide phosphate [cytosol] + 2,3,4,5-Tetrahydrodipicolinate [cytosol] + 4.2735 enzyme_DHPR_rev
   Genes: Cre14.g627850 or Cre16.g656300

3. LL-diaminopimelate aminotransferase (DAPAT)
   L-Glutamate [cytosol] + H+ [cytosol] + H2O [cytosol] + 2,3,4,5-Tetrahydrodipicolinate [cytosol] + 4.2735 enzyme_DAPAT <-> LL-2,6-Diaminoheptanedioate [cytosol] + 2-Oxoglutarate [cytosol] + 4.2735 enzyme_DAPAT_rev
   Genes: Cre17.g734200

4. diaminopimelate epimerase (DAPEP)
   LL-2,6-Diaminoheptanedioate [cytosol] + 4.2735 enzyme_DAPEP <-> meso-2,6-Diaminoheptanedioate [cytosol] + 4.2735 enzyme_DAPEP_rev
   Genes: Cre05.g237400

5. diaminopimelate decarboxylase (DAPDC), EC 4.1.1.20
   meso-2,6-Diaminoheptanedioate [cytosol] + H+ [cytosol] + 4.2735 enzyme_DAPDC -> CO2 [cytosol] + L-Lysine [cytosol] + 4.2735 enzyme_DAPDC_rev
   Genes: Cre01.g050100

6. lysine---tRNA ligase (LYSTL)
   ATP [cytosol] + L-Lysine [cytosol] + tRNA(Lys) [cytosol] + 4.2735 enzyme_LYSTL -> AMP [cytosol] + H+ [cytosol] + L-Lysine-tRNA (Lys) [cytosol] + Diphosphate [cytosol] + 4.2735 enzyme_LYSTL_rev
   Genes: Cre03.g160500

7. Lysine-tRNA aminoacylhydrolase (LYSTAH)
   H2O [cytosol] + L-Lysine-tRNA (Lys) [cytosol] + 4.2735 enzyme_LYSTAH -> L-Lysine [cytosol] + tRNA(Lys) [cytosol] + 4.2735 enzyme_LYSTAH_rev
   Genes: Cre17.g747297 or Cre02.g076600

8. lysine---tRNA ligase (LYSTLm)
   ATP [mitochondria] + L-Lysine [mitochondria] + tRNA(Lys) [mitochondria] + 4.2735 enzyme_LYSTLm -> AMP [mitochondria] + H+ [mitochondria] + L-Lysine-tRNA (Lys) [mitochondria] + Diphosphate [mitochondria] + 4.2735 enzyme_LYSTLm_rev
   Genes: Cre03.g160500 or Cre06.g296250